One subsystem of Spirodela_polyrhiza_SEED_model (dengxiao01/model_contorl), a genome-scale metabolic model of Spirodela polyrhiza: 14 reactions and 4 genes.
The model file names no subsystems; reactions are grouped by the subsystem or pathway that their identifiers have in BiGG, VMH, KEGG or MetaCyc, so a group may be only a fragment of its pathway.

1. Tetrahydrofolate:L-glutamate gamma-ligase (ADP-forming), EC 6.3.2.17
   ATP + L-Glutamate + Tetrahydrofolate => ADP + Phosphate + H+ + THF-L-glutamate  (cytosol_0)
   Genes: Spipo6G0074700

2. Tetrahydrofolate:L-glutamate gamma-ligase (ADP-forming), EC 6.3.2.17
   ATP + L-Glutamate + Tetrahydrofolate => ADP + Phosphate + H+ + THF-L-glutamate  (mitochondria_0)
   Genes: Spipo6G0074700

3. chorismate:L-glutamine aminotransferase, EC 2.6.1.85
   L-Glutamine + Chorismate <=> L-Glutamate + ADC  (stroma_0)
   Genes: unknown gene

4. Tetrahydrofolate:L-glutamate gamma-ligase (ADP-forming), EC 6.3.2.17
   ATP + L-Glutamate + Tetrahydrofolate => ADP + Phosphate + H+ + THF-L-glutamate  (stroma_0)
   Genes: Spipo6G0074700

5. aminodeoxychorismate lyase d0, EC 4.1.3.38
   ADC => Pyruvate + H+ + ABEE  (stroma_0)
   Genes: Spipo14G0018500

6. ATP 2 amino 4 hydroxy 6 hydroxymethyl 7 8 dihydropteridine 6 pyrophosphotransferase m0, EC 2.7.6.3
   ATP + 6-hydroxymethyl dihydropterin => AMP + H+ + 2-Amino-4-hydroxy-6-hydroxymethyl-7-8-dihydropteridinediphosphate  (mitochondria_0)
   Genes: Spipo9G0067100

7. 2 amino 4 hydroxy 6 hydroxymethyl 7 8 dihydropteridine diphosphate 4 aminobenzoate 2 amino 4 hydroxydihydropteridine 6 methenyltransferase m0, EC 2.5.1.15
   ABEE + 2-Amino-4-hydroxy-6-hydroxymethyl-7-8-dihydropteridinediphosphate => PPi + H+ + Dihydropteroate  (mitochondria_0)
   Genes: Spipo9G0067100

8. 7,8-dihydrofolate synthetase, EC 6.3.2.12, 6.3.2.17
   ATP + L-Glutamate + Dihydropteroate => ADP + Phosphate + H+ + Dihydrofolate  (mitochondria_0)
   Genes: unknown gene

9. 2 amino 4 hydroxy 6 D erythro 1 2 3 trihydroxypropyl 7 8 dihydropteridine glycolaldehyde lyase, EC 4.1.2.25
   Dihydroneopterin <=> Glycolaldehyde + 6-hydroxymethyl dihydropterin  (cytosol_0)
   Genes: Spipo8G0054000

10. ATP 2 amino 4 hydroxy 6 hydroxymethyl 7 8 dihydropteridine 6 pyrophosphotransferase, EC 2.7.6.3
   ATP + 6-hydroxymethyl dihydropterin => AMP + H+ + 2-Amino-4-hydroxy-6-hydroxymethyl-7-8-dihydropteridinediphosphate  (cytosol_0)
   Genes: Spipo9G0067100

11. 2 amino 4 hydroxy 6 hydroxymethyl 7 8 dihydropteridine diphosphate 4 aminobenzoate 2 amino 4 hydroxydihydropteridine 6 methenyltransferase, EC 2.5.1.15
   ABEE + 2-Amino-4-hydroxy-6-hydroxymethyl-7-8-dihydropteridinediphosphate => PPi + H+ + Dihydropteroate  (cytosol_0)
   Genes: Spipo9G0067100

12. Dihydroneopterin monophosphate dephosphorylase, EC 3.6.1.-
   Phosphate + Dihydroneopterin <=> H2O + Dihydroneopterin phosphate  (cytosol_0)
   Genes: unknown gene

13. Dihydroneopterin triphosphate pyrophosphatase, EC 3.6.1.-, 3.6.1.67
   H2O + 7,8-Dihydroneopterin 3'-triphosphate => PPi + 2 H+ + Dihydroneopterin phosphate  (cytosol_0)
   Genes: unknown gene

14. aminodeoxychorismate lyase, EC 4.1.3.38
   ADC => Pyruvate + H+ + ABEE  (cytosol_0)
   Genes: Spipo14G0018500

Subsystem: Folate biosynthesis